AGORA 1.03 Actinomyces urogenitalis DSM 15434: Folate metabolism
Organism: Actinomyces urogenitalis DSM 15434
30 reactions and 19 genes.

1. alkaline phosphatase (Dihydroneopterin) (AKP1), EC 3.1.3.1
   7,8-dihydroneopterin 3-triphosphate(4-) + 3 H2O -> Dihydroneopterin + 2 H+ + 3 phosphate  (cytosol)
   Genes: g.1979.peg.2008 or g.1979.peg.2123

2. dihydroneopterin aldolase (DHNPA)
   Dihydroneopterin -> 2-Amino-4-hydroxy-6-hydroxymethyl-7,8-dihydropteridine + glycolaldehyde  (cytosol)
   Genes: g.1979.peg.1727

3. dihydropteroate synthase (DHPS)
   2-Amino-4-hydroxy-6-hydroxymethyl-7,8-dihydropteridine + 4-Aminobenzoate -> Dihydropteroate + H2O  (cytosol)
   Genes: g.1979.peg.1586

4. dihydrofolate synthase (DHFS), EC 6.3.2.12, 6.3.2.17
   ATP + Dihydropteroate + L-glutamate(1-) -> ADP + 7,8-Dihydrofolate + H+ + phosphate  (cytosol)
   Genes: 525246.3.peg.979

5. dihydrofolate reductase (DHFOR2)
   7,8-Dihydrofolate + NADP+ <-> Folate + NADPH  (cytosol)
   Genes: g.1979.peg.818

6. Dihydrofolate Reductase (DHFR), EC 1.5.1.3
   7,8-Dihydrofolate + H+ + NADPH <-> NADP+ + 5,6,7,8-Tetrahydrofolate  (cytosol)
   Genes: 525246.3.peg.1489

7. Folylpolyglutamate Synthetase (FPGS)
   ATP + 4 L-glutamate(1-) + 5,6,7,8-Tetrahydrofolate -> pentaglutamyl folate (THF) + ADP + 3 H2O + H+ + phosphate  (cytosol)
   Genes: 525246.3.peg.979

8. TetrahydrofolateL-glutamate gamma-ligase (ADP-forming) (FPGS_tm), EC 6.3.2.17
   ATP + L-glutamate(1-) + 5,6,7,8-Tetrahydrofolate -> ADP + H+ + phosphate + Tetrahydrofolyl-[Glu](2)  (cytosol)
   Genes: g.1979.peg.2041 and g.1979.peg.2041

9. Formate-Tetrahydrofolate Ligase (FTHFL)
   ATP + Formate + 5,6,7,8-Tetrahydrofolate -> 10-Formyltetrahydrofolate + ADP + phosphate  (cytosol)
   Genes: g.1979.peg.1016

10. Folylpolyglutamate Synthetase (10Fthf) (FPGS7)
   10-Formyltetrahydrofolate + ATP + 4 L-glutamate(1-) -> 10-formyltetrahydrofolate-[Glu](5) + ADP + 3 H2O + H+ + phosphate  (cytosol)
   Genes: g.1979.peg.2041 and g.1979.peg.2041

11. formyltetrahydrofolate deformylase (FTHFD), EC 3.5.1.10
   10-Formyltetrahydrofolate + H2O -> Formate + H+ + 5,6,7,8-Tetrahydrofolate  (cytosol)
   Genes: g.1979.peg.2160

12. Glutamate formiminotransferase (EC 2.1.2.5) @ Glutamate formyltransferase (GLUFORT)
   5-Formiminotetrahydrofolate + L-glutamate(1-) <-> N-Formimidoyl-L-glutamate + H+ + 5,6,7,8-Tetrahydrofolate  (cytosol)
   Genes: g.1979.peg.139

13. Glycine Cleavage System (GLYCL), EC 1.4.4.2, 1.8.1.4, 2.1.2.10
   Glycine + NAD+ + 5,6,7,8-Tetrahydrofolate -> CO2 + 5,10-Methylenetetrahydrofolate + NADH + Ammonium  (cytosol)
   Genes: g.1979.peg.775

14. methylenetetrahydrofolate reductase NADPH2 (METFR)
   5-Methyltetrahydrofolate + NADP+ <-> 2 H+ + 5,10-Methylenetetrahydrofolate + NADPH  (cytosol)
   Genes: g.1979.peg.1472

15. Methylenetetrahydrofolate Dehydrogenase (NADP) (MTHFD), EC 1.5.1.5
   5,10-Methylenetetrahydrofolate + NADP+ <-> 5,10-Methenyltetrahydrofolate + NADPH  (cytosol)
   Genes: g.1979.peg.2076 and g.1979.peg.2076

16. aminomethyltransferase (FOMETR)
   5-formyltetrahydrofolate(2-) + H+ <-> H2O + 5,10-Methenyltetrahydrofolate  (cytosol)
   Genes: g.1979.peg.775

17. Methenyltetrahydrofolate Cyclohydrolase (MTHFC), EC 1.5.1.15, 3.5.4.9
   H2O + 5,10-Methenyltetrahydrofolate <-> 10-Formyltetrahydrofolate + H+  (cytosol)
   Genes: g.1979.peg.1016 or (g.1979.peg.2076 and g.1979.peg.2076)

18. Methylenetetrahydrofolate Dehydrogenase (NAD) (MTHFD2), EC 1.5.1.15
   5,10-Methylenetetrahydrofolate + NAD+ <-> 5,10-Methenyltetrahydrofolate + NADH  (cytosol)

19. 5-Methyltetrahydrofolate:NAD+ Oxidoreductase / Ec:1.5.1.20 (r0792)
   5-Methyltetrahydrofolate + NAD+ <-> 2 H+ + 5,10-Methylenetetrahydrofolate + NADH  (cytosol)
   Genes: g.1979.peg.1472

20. 2-amino-4-hydroxy-6-hydroxymethyldihydropteridine diphosphokinase (HPPK)
   2-Amino-4-hydroxy-6-hydroxymethyl-7,8-dihydropteridine + ATP -> 2-Amino-4-hydroxy-6-hydroxymethyl-7,8-dihydropteridine diphosphate + AMP + H+  (cytosol)
   Genes: g.1979.peg.1727

21. dihydropteroate synthase (FOLD3), EC 2.5.1.15
   2-Amino-4-hydroxy-6-hydroxymethyl-7,8-dihydropteridine diphosphate + 4-Aminobenzoate -> Dihydropteroate + Diphosphate  (cytosol)
   Genes: g.1979.peg.1586

22. dihydroneopterin aldolase (DHNPA2)
   Dihydroneopterin -> 6-hydroxymethyl dihydropterin + glycolaldehyde  (cytosol)
   Genes: 525246.3.peg.607

23. 6-hydroxymethyl-dihydropterin pyrophosphokinase (HPPK2), EC 2.7.6.3
   6-hydroxymethyl dihydropterin + ATP -> 6-hydroxymethyl-dihydropterin pyrophosphate + AMP + H+  (cytosol)
   Genes: 525246.3.peg.607

24. dihydropteroate synthase (DHPS2), EC 2.5.1.15
   4-Aminobenzoate + 6-hydroxymethyl-dihydropterin pyrophosphate -> Dihydropteroate + Diphosphate  (cytosol)
   Genes: 525246.3.peg.606

25. Meso-diaminopimelate D-dehydrogenase (DAPMDH)
   meso-2,6-Diaminoheptanedioate + H2O + NADP+ <-> H+ + L-2-Amino-6-oxopimelate + NADPH + Ammonium  (cytosol)
   Genes: g.1979.peg.918

26. 5-Formethyltetrahydrofolate Cyclo-Ligase (FTHFCL), EC 6.3.3.2
   5-formyltetrahydrofolate(2-) + ATP -> ADP + 5,10-Methenyltetrahydrofolate + phosphate  (cytosol)
   Genes: g.1979.peg.3

27. GTP 7, 8-8, 9-Dihydrolase (r0120), EC 3.5.4.16
   GTP + H2O -> Formamidopyrimidine nucleoside triphosphate  (cytosol)
   Genes: g.1979.peg.1119

28. Formamidopyrimidine Nucleoside Triphosphate 7, 8-8, 9-Dihydrolase (r0775), EC 3.5.4.16
   Formamidopyrimidine nucleoside triphosphate + H2O -> 2,5-Diaminopyrimidine nucleoside triphosphate + Formate + H+  (cytosol)
   Genes: g.1979.peg.1119

29. GTP 7, 8-8, 9-Dihydrolase (r0777), EC 3.5.4.16
   2,5-Diaminopyrimidine nucleoside triphosphate -> 2,5-Diamino-6-(5-triphosphoryl-3,4-trihydroxy-2-oxopentyl)- amino-4-oxopyrimidine  (cytosol)
   Genes: g.1979.peg.1119

30. 2-Amino-4-Hydroxy-6- (Erythro-1, 2, 3-Trihydroxypropyl) Dihydropteridine Triphosphate 7, 8-8, 9-Dihydrolase (r0708), EC 3.5.4.16
   7,8-dihydroneopterin 3-triphosphate(4-) + H2O -> 2,5-Diamino-6-(5-triphosphoryl-3,4-trihydroxy-2-oxopentyl)- amino-4-oxopyrimidine  (cytosol)
   Genes: g.1979.peg.1119